One subsystem of EMBL GEMs Dialister succinatiphilus YIT 11850, a genome-scale metabolic model of Dialister succinatiphilus YIT 11850: 3 reactions and 2 genes.
The model file names no subsystems; reactions are grouped by the subsystem or pathway that their identifiers have in BiGG, VMH, KEGG or MetaCyc, so a group may be only a fragment of its pathway.

1. Fatty acid  CoA ligase  hexadecanoate, EC 6.2.1.3
   ATP + CoA + Hexadecanoate (n-C16:0) => AMP + Palmitoyl-CoA (n-C16:0CoA) + Diphosphate  (cytosol)
   Genes: WP_008859499.1 or WP_083827240.1

2. Fatty acid  CoA ligase  hexadecenoate
   ATP + CoA + Hexadecenoate (n-C16:1) => AMP + Hexadecenoyl-CoA (n-C16:1CoA) + Diphosphate  (cytosol)
   Genes: WP_008859499.1 or WP_083827240.1

3. Fatty acid  CoA ligase  octadecenoate
   ATP + CoA + Octadecenoate (n-C18:1) => AMP + Octadecenoyl-CoA (n-C18:1CoA) + Diphosphate  (cytosol)
   Genes: WP_008859499.1 or WP_083827240.1

Subsystem: Fatty acid activation